2702.487 (emmamglass/bacterialvaginosis_interactions): Porphyrin and chlorophyll metabolism
Organism: Gardnerella vaginalis
8 reactions and 10 genes.
The model file names no subsystems; reactions are grouped by the subsystem or pathway that their identifiers have in BiGG, VMH, KEGG or MetaCyc, so a group may be only a fragment of its pathway.
Gene identifiers with a prefix, such as fpra:CG447_11805, appear to be sequence matches in KEGG and can belong to other species.

- S-Adenosyl-L-methionine + Cobalt-precorrin 5B ⇌ S-Adenosyl-homocysteine + Cobalt-precorrin 6 + H+ in the cytosol. S-Adenosyl-L-Methionine:Cobalt-Precorrin-5B (C1)-Methyltransferase (EC 2.1.1.195), encoded by fpra:CG447_11805 or fpr:FP2_02770 or pth:PTH_0951.
- CoproporphyrinogenIII + 2 S-Adenosyl-L-methionine ⇌ 2 CO2 + 2 L-Methionine + ProtoporphyrinogenIX + 2 5'-Deoxyadenosine in the cytosol. Coproporphyrinogen-Iii:S-Adenosyl-L-Methionine Oxidoreductase(Decarboxylating) (EC 1.3.98.3, 1.3.99.22), encoded by sth:STH483.
- 3 O2 + ProtoporphyrinogenIX ⇌ 3 H2O2 + Protoporphyrin in the cytosol. Protoporphyrinogen Oxidase (EC 1.3.3.4), no gene assigned.
- Mg + Protoporphyrin + H2O + ATP ⇌ Mg-protoporphyrin IX + ADP + Phosphate + 3 H+ in the cytosol. Magnesium-protoporphyrin IX chelatase (EC 6.6.1.1), encoded by ssan:NX02_18490 or mka:MK0192.
- alpha-Ribazole 5'-phosphate + H2O → alpha-Ribazole + Phosphate in the cytosol. alpha-ribazole 5-phosphate phosphatase (EC 3.1.3.73), encoded by cjk:jk0669.
- Co2+ + Sirohydrochlorin ⇌ Cobalt-precorrin 2 + 2 H+ in the cytosol. Anaerobic Cobalt Chelatase (EC 4.99.1.3), encoded by kal:KALB_1452.
- Adenosyl cobyrinate diamide + 4 H2O + 4 ATP + 4 L-Glutamine ⇌ Adenosylcobyric acid + 4 ADP + 4 Phosphate + 4 L-Glutamate + 4 H+ in the cytosol. adenosylcobyric acid synthase (glutamine-hydrolysing) (EC 6.3.5.10), encoded by pth:PTH_0958.
- L-Glutamate1-semialdehyde ⇌ 5-Aminolevulinate in the cytosol. (S)-4-Amino-5-oxopentanoate 4,5-aminomutase (EC 5.4.3.8), encoded by ckp:ckrop_1905.

Genes: fpra:CG447_11805, fpr:FP2_02770, pth:PTH_0951, sth:STH483, cjk:jk0669, kal:KALB_1452, ssan:NX02_18490, mka:MK0192, pth:PTH_0958, ckp:ckrop_1905